Pathway: Bacterial secretion system - Campylobacter jejuni subsp. jejuni YH001
KEGG pathway cjy03070
Organism: Campylobacter jejuni subsp. jejuni YH001 (Prokaryotes > Bacteria > Campylobacterota > Campylobacter)
Genes are placed on KEGG's reference pathway by orthology. The organism may not use every step.
Class: Environmental Information Processing > Membrane transport

Gram-negative bacteria secrete a wide range of proteins whose functions include biogenesis of organelles, such as pilli and flagella, nutrient acquisition, virulence, and efflux of drugs and other toxins. Six distinct secretion systems have been shown to mediate protein export through the inner and outer membranes of Gram-negative bacteria. These pathways are highly conserved throughout the Gram-negative bacterial species. In Gram-positive bacteria, secreted proteins are commonly translocated across the single membrane by the Sec pathway or the two-arginine (Tat) pathway.

## Genes
  cmeD (QZ67_01104): multidrug efflux RND transporter outer membrane subunit CmeD [K12340]
  mshL (QZ67_01604): pilus (MSHA type) biogenesis protein MshL [K02453]
  QZ67_01600: type II secretion system F family protein [K02455]
  ctsE (QZ67_01601): GspE/PulE family protein [K02454; EC 7.4.2.8]
  secD (QZ67_01167): protein translocase subunit SecD [K03072]
  secF (QZ67_01166): protein translocase subunit SecF [K03074]
  secE (QZ67_00483): preprotein translocase subunit SecE [K03073]
  secG (QZ67_00178): preprotein translocase subunit SecG [K03075]
  secY (QZ67_01824): preprotein translocase subunit SecY [K03076]
  yajC (QZ67_02420): preprotein translocase subunit YajC [K03210]
  yidC (QZ67_01036): membrane protein insertase YidC [K03217]
  secA (QZ67_01019): preprotein translocase subunit SecA [K03070; EC 7.4.2.8]
  ftsY (QZ67_01281): signal recognition particle-docking protein FtsY [K03110]
  ffh (QZ67_00722): signal recognition particle protein [K03106; EC 3.6.5.4]
  tatA (QZ67_01251): twin-arginine translocase TatA/TatE family subunit [K03116]
  tatB (QZ67_00593): Sec-independent protein translocase protein TatB [K03117]
  tatC (QZ67_00592): twin-arginine translocase subunit TatC [K03118]
  QZ67_02660: TrbC/VirB2 family protein [K03197]
  QZ67_02690: type IV secretion system protein [K03200]
  virB9 (QZ67_02710): P-type conjugative transfer protein VirB9 [K03204]
  QZ67_02695: type IV secretion system protein [K03201]
  QZ67_02705: virB8 family protein [K03203]
  virB10 (QZ67_02715): type IV secretion system protein VirB10 [K03195]
  QZ67_02665: VirB4 family type IV secretion/conjugal transfer ATPase [K03199; EC 7.4.2.8]
  virB11 (QZ67_02720): P-type DNA transfer ATPase VirB11 [K03196; EC 7.4.2.8]
  QZ67_02725: type IV secretory system conjugative DNA transfer family protein [K03205; EC 7.4.2.8]
